A KEGG organism pathway
Organism: Bartonella sp. Raccoon60 (Prokaryotes > Bacteria > Alphaproteobacteria > Bartonella)
Genes are placed on KEGG's reference pathway by orthology. The organism may not use every step.

## Genes
- Bra60_005230: RNA-binding protein Hfq [K03666]
- Bra60_001670: type IV secretion system protein VirB11 [K20527; EC 7.4.2.8]
- Bra60_001680: type IV secretion system protein VirB2 [K20528]
- Bra60_001690: type IV secretion system protein VirB3 [K20529]
- Bra60_001710: type IV secretion system protein VirB4 [K20530; EC 7.4.2.8]
- Bra60_001470: type IV secretion system protein VirB5 [K20531]
- Bra60_001490: type IV secretion system protein VirB9 [K20532]
- Bra60_001500: Conjugal transfer protein TrbH [K20267]
- Bra60_001520: hypothetical protein [K20533]
- Bra60_005740: amino acid/amide ABC transporter substrate-binding protein, HAAT family [K01999]
- Bra60_005730: amino acid/amide ABC transporter membrane protein 1, HAAT family [K01997]
- Bra60_005720: amino acid/amide ABC transporter membrane protein 2, HAAT family [K01998]
- Bra60_005710: amino acid/amide ABC transporter ATP-binding protein 1, HAAT family [K01995]
- Bra60_005700: amino acid/amide ABC transporter ATP-binding protein 2, HAAT family [K01996]
- Bra60_010860: transcriptional regulator [K09823]
- Bra60_005300: diaminohydroxyphosphoribosylaminopyrimidine deaminase [K11752; EC 3.5.4.26, 1.1.1.193]
- Bra60_006090: peptide/nickel transport system substrate-binding protein [K02035]
- Bra60_010450: peptide/nickel transport system substrate-binding protein [K02035]
- Bra60_010460: peptide/nickel transport system substrate-binding protein [K02035]
- Bra60_010440: peptide/nickel transport system permease protein [K02033]
- Bra60_010430: peptide/nickel transport system permease protein [K02034]
- Bra60_010420: peptide/nickel transport system ATP-binding protein [K02031]
- Bra60_010650: protein translocase subunit yidC [K03217]
- Bra60_007780: protein translocase subunit secF/protein translocase subunit secD [K12257]
- Bra60_004540: protein translocase subunit secE/sec61 gamma [K03073]
- Bra60_007720: protein translocase subunit secG [K03075]
- Bra60_004360: protein translocase subunit secY/sec61 alpha [K03076]
- Bra60_002620: protein translocase subunit yajC [K03210]
- Bra60_002230: protein translocase subunit secA [K03070; EC 7.4.2.8]
- Bra60_013400: signal recognition particle-docking protein FtsY [K03110]
- Bra60_014420: protein translocase subunit secB [K03071]
- Bra60_012870: signal recognition particle subunit FFH/SRP54 (srp54) [K03106; EC 3.6.5.4]

This pathway is Quorum sensing - Bartonella sp. Raccoon60.
KEGG pathway barr02024
Class: Cellular Processes > Cellular community - prokaryotes
